Pathway: Biosynthesis of amino acids - Geomonas subterranea
KEGG pathway gsub01230
Organism: Geomonas subterranea (Prokaryotes > Bacteria > Thermodesulfobacteriota > Geomonas)
Genes are placed on KEGG's reference pathway by orthology. The organism may not use every step.
Class: Pathway map

This map presents a modular architecture of the biosynthesis pathways of twenty amino acids, which may be viewed as consisting of the core part and its extensions. The core part is the KEGG module for conversion of three-carbon compounds from glyceraldehyde-3P to pyruvate, together with the pathways around serine and glycine. This KEGG module is the most conserved one in the KEGG MODULE database and is found in almost all the completely sequenced genomes. The extensions are the pathways containing the reaction modules RM001, RM033, RM032, and RM002 for biosynthesis of branched-chain amino acids (left) and basic amino acids (bottom), and the pathways for biosynthesis of histidine and aromatic amino acids (top right). It is interesting to note that the so-called essential amino acids that cannot be synthesized in human and other organisms generally appear in these extensions. Furthermore, the bottom extension of basic amino acids appears to be most divergent containing multiple pathways for lysine biosynthesis and multiple gene sets for arginine biosynthesis.

[Methionine biosynthesis, aspartate => homoserine => methionine (module M00017, complete in this genome)]
1. L-Aspartate => 4-Phospho-L-aspartate. ATP + L-Aspartate <=> ADP + 4-Phospho-L-aspartate (R00480, EC 2.7.2.4). Catalysed by aspartate kinase: KP001_00735.
2. 4-Phospho-L-aspartate => L-Aspartate 4-semialdehyde. L-Aspartate 4-semialdehyde + Orthophosphate + NADP+ <=> 4-Phospho-L-aspartate + NADPH + H+ (R02291, EC 1.2.1.11). Catalysed by aspartate-semialdehyde dehydrogenase: asd (KP001_20510), KP001_20515.
3. L-Aspartate 4-semialdehyde => L-Homoserine. L-Homoserine + NAD+ <=> L-Aspartate 4-semialdehyde + NADH + H+ (R01773, EC 1.1.1.3). Catalysed by homoserine dehydrogenase: KP001_10010. Alternatively: L-Homoserine + NADP+ <=> L-Aspartate 4-semialdehyde + NADPH + H+ (R01775, EC 1.1.1.3). Catalysed by homoserine dehydrogenase: KP001_10010.
4. L-Homoserine => O-Succinyl-L-homoserine. Succinyl-CoA + L-Homoserine <=> CoA + O-Succinyl-L-homoserine (R01777, EC 2.3.1.46). Catalysed by homoserine O-acetyltransferase/O-succinyltransferase: KP001_14705.
5. O-Succinyl-L-homoserine => L-Cystathionine. O-Succinyl-L-homoserine + L-Cysteine <=> L-Cystathionine + Succinate (R03260, EC 2.5.1.48). Catalysed by cystathionine gamma-synthase: KP001_02225.
6. From the product of step 3: L-Homoserine => O-Phospho-L-homoserine. Reaction R01771. No gene is listed for this step.
7. O-Phospho-L-homoserine => L-Cystathionine. Reaction R13363. No gene is listed for this step.
8. L-Cystathionine => L-Homocysteine. L-Cystathionine + H2O <=> L-Homocysteine + Ammonia + Pyruvate (R01286, EC 4.4.1.13). Catalysed by cysteine-S-conjugate beta-lyase: KP001_05170, KP001_05175; cysteine-S-conjugate beta-lyase: KP001_16405.
9. L-Homocysteine => L-Methionine. 5-Methyltetrahydrofolate + L-Homocysteine <=> Tetrahydrofolate + L-Methionine (R00946, EC 2.1.1.13). Catalysed by 5-methyltetrahydrofolate--homocysteine methyltransferase: KP001_15080; methionine synthase / methylenetetrahydrofolate reductase (NADH): KP001_13145. Alternatively: 5-Methyltetrahydropteroyltri-L-glutamate + L-Homocysteine <=> Tetrahydropteroyltri-L-glutamate + L-Methionine (R04405, EC 2.1.1.14). Catalysed by 5-methyltetrahydropteroyltriglutamate--homocysteine methyltransferase: metE (KP001_08855).

[Lysine biosynthesis, DAP aminotransferase pathway, aspartate => lysine (module M00527, complete in this genome)]
1. L-Aspartate => 4-Phospho-L-aspartate. Reaction R00480 (KP001_00735), as in step 1 of module M00017.
2. 4-Phospho-L-aspartate => L-Aspartate 4-semialdehyde. Reaction R02291 (asd, KP001_20515), as in step 2 of module M00017.
3. L-Aspartate 4-semialdehyde => (2S,4S)-4-Hydroxy-2,3,4,5-tetrahydrodipicolinate. L-Aspartate 4-semialdehyde + Pyruvate <=> (2S,4S)-4-Hydroxy-2,3,4,5-tetrahydrodipicolinate + H2O (R10147, EC 4.3.3.7). Catalysed by 4-hydroxy-tetrahydrodipicolinate synthase: dapA (KP001_16760).
4. (2S,4S)-4-Hydroxy-2,3,4,5-tetrahydrodipicolinate => 2,3,4,5-Tetrahydrodipicolinate. 2,3,4,5-Tetrahydrodipicolinate + NAD+ + H2O <=> (2S,4S)-4-Hydroxy-2,3,4,5-tetrahydrodipicolinate + NADH + H+ (R04198, EC 1.17.1.8). Catalysed by 4-hydroxy-tetrahydrodipicolinate reductase: dapB (KP001_16765). Alternatively: 2,3,4,5-Tetrahydrodipicolinate + NADP+ + H2O <=> (2S,4S)-4-Hydroxy-2,3,4,5-tetrahydrodipicolinate + NADPH + H+ (R04199, EC 1.17.1.8). Catalysed by 4-hydroxy-tetrahydrodipicolinate reductase: dapB.
5. 2,3,4,5-Tetrahydrodipicolinate => LL-2,6-Diaminoheptanedioate. LL-2,6-Diaminoheptanedioate + 2-Oxoglutarate <=> 2,3,4,5-Tetrahydrodipicolinate + L-Glutamate + H2O (R07613, EC 2.6.1.83). Catalysed by LL-diaminopimelate aminotransferase: KP001_09005, KP001_16770.
6. LL-2,6-Diaminoheptanedioate <=> meso-2,6-Diaminoheptanedioate (R02735, EC 5.1.1.7). Catalysed by diaminopimelate epimerase: dapF (KP001_14655).
7. meso-2,6-Diaminoheptanedioate => L-Lysine. meso-2,6-Diaminoheptanedioate <=> L-Lysine + CO2 (R00451, EC 4.1.1.20). Catalysed by diaminopimelate decarboxylase: KP001_08890.

[Shikimate pathway, phosphoenolpyruvate + erythrose-4P => chorismate (module M00022, complete in this genome)]
1. Phosphoenolpyruvate + D-Erythrose 4-phosphate => 2-Dehydro-3-deoxy-D-arabino-heptonate 7-phosphate. Phosphoenolpyruvate + D-Erythrose 4-phosphate + H2O <=> 2-Dehydro-3-deoxy-D-arabino-heptonate 7-phosphate + Orthophosphate (R01826, EC 2.5.1.54). Catalysed by 3-deoxy-7-phosphoheptulonate synthase: KP001_06450, KP001_08265; 3-deoxy-7-phosphoheptulonate synthase: aroF (KP001_19110).
2. 2-Dehydro-3-deoxy-D-arabino-heptonate 7-phosphate => 3-Dehydroquinate. 2-Dehydro-3-deoxy-D-arabino-heptonate 7-phosphate <=> 3-Dehydroquinate + Orthophosphate (R03083, EC 4.2.3.4). Catalysed by 3-dehydroquinate synthase: aroB (KP001_02805).
3. 3-Dehydroquinate => 3-Dehydroshikimate. 3-Dehydroquinate <=> 3-Dehydroshikimate + H2O (R03084, EC 4.2.1.10). Catalysed by 3-dehydroquinate dehydratase II: aroQ (KP001_02820).
4. 3-Dehydroshikimate => Shikimate. Shikimate + NADP+ <=> 3-Dehydroshikimate + NADPH + H+ (R02413, EC 1.1.1.25). Catalysed by shikimate dehydrogenase: KP001_07475.
5. Shikimate => Shikimate 3-phosphate. ATP + Shikimate <=> ADP + Shikimate 3-phosphate (R02412, EC 2.7.1.71). Catalysed by shikimate kinase: KP001_02800, KP001_15670.
6. Shikimate 3-phosphate => 5-O-(1-Carboxyvinyl)-3-phosphoshikimate. Phosphoenolpyruvate + Shikimate 3-phosphate <=> Orthophosphate + 5-O-(1-Carboxyvinyl)-3-phosphoshikimate (R03460, EC 2.5.1.19). Catalysed by 3-phosphoshikimate 1-carboxyvinyltransferase: aroA (KP001_11175).
7. 5-O-(1-Carboxyvinyl)-3-phosphoshikimate => Chorismate. 5-O-(1-Carboxyvinyl)-3-phosphoshikimate <=> Chorismate + Orthophosphate (R01714, EC 4.2.3.5). Catalysed by chorismate synthase: aroC (KP001_02795), aroC (KP001_20085).

[Tryptophan biosynthesis, chorismate => tryptophan (module M00023, complete in this genome)]
1. Chorismate => Anthranilate. Chorismate + Ammonia <=> Anthranilate + Pyruvate + H2O (R00985, EC 4.1.3.27). Catalysed by anthranilate synthase component I: trpE (KP001_06500); anthranilate synthase component II: KP001_06480. Alternatively: Chorismate + L-Glutamine <=> Anthranilate + Pyruvate + L-Glutamate (R00986, EC 4.1.3.27). Catalysed by anthranilate synthase component I: trpE; anthranilate synthase component II: KP001_06480.
2. Anthranilate => N-(5-Phospho-D-ribosyl)anthranilate. N-(5-Phospho-D-ribosyl)anthranilate + Diphosphate <=> Anthranilate + 5-Phospho-alpha-D-ribose 1-diphosphate (R01073, EC 2.4.2.18). Catalysed by anthranilate phosphoribosyltransferase: trpD (KP001_06475).
3. N-(5-Phospho-D-ribosyl)anthranilate <=> 1-(2-Carboxyphenylamino)-1-deoxy-D-ribulose 5-phosphate (R03509, EC 5.3.1.24). Catalysed by phosphoribosylanthranilate isomerase: KP001_06460.
4. 1-(2-Carboxyphenylamino)-1-deoxy-D-ribulose 5-phosphate => Indoleglycerol phosphate. 1-(2-Carboxyphenylamino)-1-deoxy-D-ribulose 5-phosphate <=> Indoleglycerol phosphate + CO2 + H2O (R03508, EC 4.1.1.48). Catalysed by indole-3-glycerol phosphate synthase: trpC (KP001_06470).
5. Indoleglycerol phosphate => L-Tryptophan. L-Serine + Indoleglycerol phosphate <=> L-Tryptophan + D-Glyceraldehyde 3-phosphate + H2O (R02722, EC 4.2.1.20). Catalysed by tryptophan synthase alpha chain: trpA (KP001_11635); tryptophan synthase beta chain: trpB (KP001_11500); tryptophan synthase beta chain: KP001_06465.

[Ornithine biosynthesis, glutamate => ornithine (module M00028, complete in this genome)]
1. L-Glutamate => N-Acetyl-L-glutamate. Acetyl-CoA + L-Glutamate <=> CoA + N-Acetyl-L-glutamate (R00259, EC 2.3.1.1). Catalysed by amino-acid N-acetyltransferase: KP001_06635; glutamate N-acetyltransferase / amino-acid N-acetyltransferase: argJ (KP001_02660).
2. N-Acetyl-L-glutamate => N-Acetyl-L-glutamate 5-phosphate. ATP + N-Acetyl-L-glutamate <=> ADP + N-Acetyl-L-glutamate 5-phosphate (R02649, EC 2.7.2.8). Catalysed by acetylglutamate kinase: argB (KP001_18865).
3. N-Acetyl-L-glutamate 5-phosphate => N-Acetyl-L-glutamate 5-semialdehyde. N-Acetyl-L-glutamate 5-semialdehyde + Orthophosphate + NADP+ <=> N-Acetyl-L-glutamate 5-phosphate + NADPH + H+ (R03443, EC 1.2.1.38). Catalysed by N-acetyl-gamma-glutamyl-phosphate reductase: argC (KP001_20535).
4. N-Acetyl-L-glutamate 5-semialdehyde => N-Acetylornithine. N-Acetylornithine + 2-Oxoglutarate <=> N-Acetyl-L-glutamate 5-semialdehyde + L-Glutamate (R02283, EC 2.6.1.11). Catalysed by acetylornithine/N-succinyldiaminopimelate aminotransferase: KP001_09130, KP001_18860.
5. N-Acetylornithine => L-Ornithine. N-Acetylornithine + H2O <=> Acetate + L-Ornithine (R00669, EC 3.5.1.16). Catalysed by acetylornithine deacetylase: KP001_10790. Alternatively: N-Acetylornithine + L-Glutamate <=> L-Ornithine + N-Acetyl-L-glutamate (R02282, EC 2.3.1.35). Catalysed by glutamate N-acetyltransferase / amino-acid N-acetyltransferase: argJ.

[Glycolysis, core module involving three-carbon compounds (module M00002, complete in this genome)]
1. Glycerone phosphate <=> D-Glyceraldehyde 3-phosphate. D-Glyceraldehyde 3-phosphate <=> Glycerone phosphate (R01015, EC 5.3.1.1). Catalysed by triosephosphate isomerase (TIM): tpiA (KP001_04560).
2. D-Glyceraldehyde 3-phosphate <=> 3-Phospho-D-glyceroyl phosphate. D-Glyceraldehyde 3-phosphate + Orthophosphate + NAD+ <=> 3-Phospho-D-glyceroyl phosphate + NADH + H+ (R01061, EC 1.2.1.12). Catalysed by glyceraldehyde 3-phosphate dehydrogenase (phosphorylating): gap (KP001_04570), KP001_18125.
3. 3-Phospho-D-glyceroyl phosphate <=> 3-Phospho-D-glycerate. ATP + 3-Phospho-D-glycerate <=> ADP + 3-Phospho-D-glyceroyl phosphate (R01512, EC 2.7.2.3). Catalysed by phosphoglycerate kinase: pgk (KP001_04565).
4. 3-Phospho-D-glycerate <=> 2-Phospho-D-glycerate. 2-Phospho-D-glycerate <=> 3-Phospho-D-glycerate (R01518, EC 5.4.2.11, 5.4.2.12). Catalysed by 2,3-bisphosphoglycerate-dependent phosphoglycerate mutase: gpmA (KP001_19335); 2,3-bisphosphoglycerate-independent phosphoglycerate mutase: gpmI (KP001_18205); 2,3-bisphosphoglycerate-independent phosphoglycerate mutase: KP001_03925.
5. 2-Phospho-D-glycerate <=> Phosphoenolpyruvate. 2-Phospho-D-glycerate <=> Phosphoenolpyruvate + H2O (R00658, EC 4.2.1.11). Catalysed by enolase 1/2/3: eno (KP001_20995).
6. Phosphoenolpyruvate => Pyruvate. ATP + Pyruvate <=> ADP + Phosphoenolpyruvate (R00200, EC 2.7.1.40). Catalysed by pyruvate kinase: pyk (KP001_10990).

[Pentose phosphate pathway, non-oxidative phase, fructose-6P => ribose-5P (module M00007, complete in this genome)]
1. D-Fructose 6-phosphate + D-Glyceraldehyde 3-phosphate <=> D-Erythrose 4-phosphate + D-Xylulose 5-phosphate (R01067, EC 2.2.1.1). Catalysed by transketolase: KP001_15065, KP001_15070.
2. D-Erythrose 4-phosphate + D-Fructose 6-phosphate <=> Sedoheptulose 7-phosphate + D-Glyceraldehyde 3-phosphate. Sedoheptulose 7-phosphate + D-Glyceraldehyde 3-phosphate <=> D-Erythrose 4-phosphate + D-Fructose 6-phosphate (R08575, EC 2.2.1.2). Catalysed by transaldolase: fsa (KP001_13160).
3. Sedoheptulose 7-phosphate + D-Glyceraldehyde 3-phosphate <=> D-Ribose 5-phosphate + D-Xylulose 5-phosphate (R01641, EC 2.2.1.1). Catalysed by transketolase: KP001_15065, KP001_15070.
4. D-Xylulose 5-phosphate <=> D-Ribulose 5-phosphate. D-Ribulose 5-phosphate <=> D-Xylulose 5-phosphate (R01529, EC 5.1.3.1). Catalysed by ribulose-phosphate 3-epimerase: rpe (KP001_19220).
5. D-Ribulose 5-phosphate <=> D-Ribose 5-phosphate. D-Ribose 5-phosphate <=> D-Ribulose 5-phosphate (R01056, EC 5.3.1.6). Catalysed by ribose 5-phosphate isomerase B: rpiB (KP001_10365).

[Citrate cycle, first carbon oxidation, oxaloacetate => 2-oxoglutarate (module M00010, complete in this genome)]
1. Oxaloacetate + Acetyl-CoA => Citrate. Citrate + CoA <=> Acetyl-CoA + H2O + Oxaloacetate (R00351, EC 2.3.3.1). Catalysed by citrate synthase: KP001_03270.
2. Citrate => Isocitrate. Citrate <=> cis-Aconitate + H2O (R01325, EC 4.2.1.3). Catalysed by aconitate hydratase: KP001_04955, acnA (KP001_05405); aconitate hydratase 2 / 2-methylisocitrate dehydratase: acnB (KP001_00900). Then: Isocitrate <=> cis-Aconitate + H2O (R01900, EC 4.2.1.3). Catalysed by aconitate hydratase: KP001_04955, acnA; aconitate hydratase 2 / 2-methylisocitrate dehydratase: acnB. Alternatively: Citrate <=> Isocitrate (R01324, EC 4.2.1.3). Catalysed by aconitate hydratase: KP001_04955, acnA; aconitate hydratase 2 / 2-methylisocitrate dehydratase: acnB.
3. Isocitrate => 2-Oxoglutarate. Isocitrate + NADP+ <=> Oxalosuccinate + NADPH + H+ (R01899, EC 1.1.1.42). Catalysed by isocitrate dehydrogenase: KP001_09320. Then: Oxalosuccinate <=> 2-Oxoglutarate + CO2 (R00268, EC 1.1.1.42). Catalysed by isocitrate dehydrogenase: KP001_09320. Alternatively: Isocitrate + NADP+ <=> 2-Oxoglutarate + CO2 + NADPH + H+ (R00267, EC 1.1.1.42). Catalysed by isocitrate dehydrogenase: KP001_09320.

[Proline biosynthesis, glutamate => proline (module M00015, complete in this genome)]
1. L-Glutamate => L-Glutamyl 5-phosphate. ATP + L-Glutamate <=> ADP + L-Glutamyl 5-phosphate (R00239, EC 2.7.2.11). Catalysed by glutamate 5-kinase: proB (KP001_18180).
2. L-Glutamyl 5-phosphate => L-Glutamate 5-semialdehyde. L-Glutamate 5-semialdehyde + Orthophosphate + NADP+ <=> L-Glutamyl 5-phosphate + NADPH + H+ (R03313, EC 1.2.1.41). Catalysed by glutamate-5-semialdehyde dehydrogenase: KP001_18185.
3. L-Glutamate 5-semialdehyde => (S)-1-Pyrroline-5-carboxylate. L-Glutamate 5-semialdehyde <=> (S)-1-Pyrroline-5-carboxylate + H2O (R03314). Non-enzymatic.
4. (S)-1-Pyrroline-5-carboxylate => L-Proline. L-Proline + NADP+ <=> (S)-1-Pyrroline-5-carboxylate + NADPH + H+ (R01251, EC 1.5.1.2). Catalysed by pyrroline-5-carboxylate reductase: proC (KP001_11880).

[Arginine biosynthesis, ornithine => arginine (module M00844, complete in this genome)]
1. Carbamoyl phosphate + L-Ornithine => L-Citrulline. Carbamoyl phosphate + L-Ornithine <=> Orthophosphate + L-Citrulline (R01398, EC 2.1.3.3). Catalysed by ornithine carbamoyltransferase: argF (KP001_18855).
2. L-Citrulline + L-Aspartate => N-(L-Arginino)succinate. ATP + L-Citrulline + L-Aspartate <=> AMP + Diphosphate + N-(L-Arginino)succinate (R01954, EC 6.3.4.5). Catalysed by argininosuccinate synthase: KP001_18840.
3. N-(L-Arginino)succinate => L-Arginine + Fumarate. N-(L-Arginino)succinate <=> Fumarate + L-Arginine (R01086, EC 4.3.2.1). Catalysed by argininosuccinate lyase: argH (KP001_18825).

[Cysteine biosynthesis, serine => cysteine (module M00021, complete in this genome)]
1. L-Serine => O-Acetyl-L-serine. L-Serine + Acetyl-CoA <=> O-Acetyl-L-serine + CoA (R00586, EC 2.3.1.30). Catalysed by serine O-acetyltransferase: KP001_03045, cysE (KP001_03235).
2. O-Acetyl-L-serine + Hydrogen sulfide => L-Cysteine. O-Acetyl-L-serine + Hydrogen sulfide <=> L-Cysteine + Acetate (R00897, EC 2.5.1.47). Catalysed by cysteine synthase: cysK (KP001_02115), cysK (KP001_02120), cysK (KP001_02355), cysK (KP001_06345).

[Valine/isoleucine biosynthesis, pyruvate => valine / 2-oxobutanoate => isoleucine (module M00019, partly present)]
1. Pyruvate => (S)-2-Acetolactate. (S)-2-Acetolactate + CO2 <=> 2 Pyruvate (R00226, EC 2.2.1.6). Catalysed by acetolactate synthase I/II/III large subunit: ilvB (KP001_08380); acetolactate synthase I/III small subunit: ilvN (KP001_08375).
2. (S)-2-Acetolactate <=> 3-Hydroxy-3-methyl-2-oxobutanoic acid (R05071, EC 1.1.1.86). Catalysed by ketol-acid reductoisomerase: ilvC (KP001_08440).
3. 3-Hydroxy-3-methyl-2-oxobutanoic acid => (R)-2,3-Dihydroxy-3-methylbutanoate. (R)-2,3-Dihydroxy-3-methylbutanoate + NADP+ <=> 3-Hydroxy-3-methyl-2-oxobutanoic acid + NADPH + H+ (R04440, EC 1.1.1.86). Catalysed by ketol-acid reductoisomerase: ilvC.
* Alternative to steps 2-3: (S)-2-Acetolactate => (R)-2,3-Dihydroxy-3-methylbutanoate. (R)-2,3-Dihydroxy-3-methylbutanoate + NADP+ <=> (S)-2-Acetolactate + NADPH + H+ (R04439, EC 1.1.1.86). Catalysed by ketol-acid reductoisomerase: ilvC.
4. (R)-2,3-Dihydroxy-3-methylbutanoate => 3-Methyl-2-oxobutanoic acid. Reaction R04441. No gene is listed for this step.
5. 3-Methyl-2-oxobutanoic acid <=> L-Valine. L-Valine + 2-Oxoglutarate <=> 3-Methyl-2-oxobutanoic acid + L-Glutamate (R01214, EC 2.6.1.42). Catalysed by branched-chain amino acid aminotransferase: KP001_13360.
6. New starting compound: 2-Oxobutanoate => (S)-2-Aceto-2-hydroxybutanoate. Pyruvate + 2-Oxobutanoate <=> (S)-2-Aceto-2-hydroxybutanoate + CO2 (R08648, EC 2.2.1.6). Catalysed by acetolactate synthase I/II/III large subunit: ilvB; acetolactate synthase I/III small subunit: ilvN.
7. (S)-2-Aceto-2-hydroxybutanoate <=> (R)-3-Hydroxy-3-methyl-2-oxopentanoate (R05069, EC 1.1.1.86). Catalysed by ketol-acid reductoisomerase: ilvC.
8. (R)-3-Hydroxy-3-methyl-2-oxopentanoate => (R)-2,3-Dihydroxy-3-methylpentanoate. (R)-2,3-Dihydroxy-3-methylpentanoate + NADP+ <=> (R)-3-Hydroxy-3-methyl-2-oxopentanoate + NADPH + H+ (R05068, EC 1.1.1.86). Catalysed by ketol-acid reductoisomerase: ilvC.
9. (R)-2,3-Dihydroxy-3-methylpentanoate => (S)-3-Methyl-2-oxopentanoic acid. Reaction R05070. No gene is listed for this step.
10. (S)-3-Methyl-2-oxopentanoic acid <=> L-Isoleucine. L-Isoleucine + 2-Oxoglutarate <=> (S)-3-Methyl-2-oxopentanoic acid + L-Glutamate (R02199, EC 2.6.1.42). Catalysed by branched-chain amino acid aminotransferase: KP001_13360.

[Histidine biosynthesis, PRPP => histidine (module M00026, partly present)]
1. 5-Phospho-alpha-D-ribose 1-diphosphate => 1-(5-Phospho-D-ribosyl)-ATP. 1-(5-Phospho-D-ribosyl)-ATP + Diphosphate <=> ATP + 5-Phospho-alpha-D-ribose 1-diphosphate (R01071, EC 2.4.2.17). Catalysed by ATP phosphoribosyltransferase: KP001_12535, KP001_18555; ATP phosphoribosyltransferase regulatory subunit: KP001_13455.
2. 1-(5-Phospho-D-ribosyl)-ATP => Phosphoribosyl-AMP. 1-(5-Phospho-D-ribosyl)-ATP + H2O <=> Phosphoribosyl-AMP + Diphosphate (R04035, EC 3.6.1.31). Catalysed by phosphoribosyl-ATP pyrophosphohydrolase: KP001_18585.
3. Phosphoribosyl-AMP => 5-(5-Phospho-D-ribosylaminoformimino)-1-(5-phosphoribosyl)-imidazole-4-carboxamide. Phosphoribosyl-AMP + H2O <=> 5-(5-Phospho-D-ribosylaminoformimino)-1-(5-phosphoribosyl)-imidazole-4-carboxamide (R04037, EC 3.5.4.19). Catalysed by phosphoribosyl-AMP cyclohydrolase: hisI (KP001_12540).
4. 5-(5-Phospho-D-ribosylaminoformimino)-1-(5-phosphoribosyl)-imidazole-4-carboxamide <=> N-(5'-Phospho-D-1'-ribulosylformimino)-5-amino-1-(5''-phospho-D-ribosyl)-4-imidazolecarboxamide (R04640, EC 5.3.1.16). Catalysed by phosphoribosylformimino-5-aminoimidazole carboxamide ribotide isomerase: hisA (KP001_18575).
5. N-(5'-Phospho-D-1'-ribulosylformimino)-5-amino-1-(5''-phospho-D-ribosyl)-4-imidazolecarboxamide => D-erythro-1-(Imidazol-4-yl)glycerol 3-phosphate. N-(5'-Phospho-D-1'-ribulosylformimino)-5-amino-1-(5''-phospho-D-ribosyl)-4-imidazolecarboxamide + L-Glutamine <=> D-erythro-1-(Imidazol-4-yl)glycerol 3-phosphate + 1-(5'-Phosphoribosyl)-5-amino-4-imidazolecarboxamide + L-Glutamate (R04558, EC 4.3.2.10). Catalysed by imidazole glycerol-phosphate synthase subunit HisF: KP001_18455, hisF (KP001_18580); imidazole glycerol-phosphate synthase subunit HisH: hisH (KP001_18450), hisH (KP001_18570).
6. D-erythro-1-(Imidazol-4-yl)glycerol 3-phosphate => 3-(Imidazol-4-yl)-2-oxopropyl phosphate. D-erythro-1-(Imidazol-4-yl)glycerol 3-phosphate <=> 3-(Imidazol-4-yl)-2-oxopropyl phosphate + H2O (R03457, EC 4.2.1.19). Catalysed by imidazoleglycerol-phosphate dehydratase: hisB (KP001_18565).
7. 3-(Imidazol-4-yl)-2-oxopropyl phosphate => L-Histidinol phosphate. L-Histidinol phosphate + 2-Oxoglutarate <=> 3-(Imidazol-4-yl)-2-oxopropyl phosphate + L-Glutamate (R03243, EC 2.6.1.9). Catalysed by histidinol-phosphate aminotransferase: hisC (KP001_15290).
8. L-Histidinol phosphate => L-Histidinol. Reaction R03013. No gene is listed for this step.
9. L-Histidinol => L-Histidinal. L-Histidinol + NAD+ <=> L-Histidinal + NADH + H+ (R03012, EC 1.1.1.23). Catalysed by histidinol dehydrogenase: hisD (KP001_18560).
10. L-Histidinal => L-Histidine. L-Histidinal + H2O + NAD+ <=> L-Histidine + NADH + H+ (R01163, EC 1.1.1.23). Catalysed by histidinol dehydrogenase: hisD.

[Phenylalanine biosynthesis, chorismate => phenylpyruvate => phenylalanine (module M00024, partly present)]
1. Chorismate <=> Prephenate (R01715, EC 5.4.99.5). Catalysed by chorismate mutase: KP001_03905; chorismate mutase / prephenate dehydratase: pheA (KP001_11185).
2. Prephenate => Phenylpyruvate. Prephenate <=> Phenylpyruvate + H2O + CO2 (R01373, EC 4.2.1.51). Catalysed by chorismate mutase / prephenate dehydratase: pheA.
3. Phenylpyruvate => L-Phenylalanine. L-Phenylalanine + 2-Oxoglutarate <=> Phenylpyruvate + L-Glutamate (R00694, EC 2.6.1.1, 2.6.1.9). Catalysed by histidinol-phosphate aminotransferase: hisC; aspartate aminotransferase: KP001_11300.

[Tyrosine biosynthesis, chorismate => HPP => tyrosine (module M00025, partly present)]
1. Chorismate => Prephenate. Reaction R01715 (KP001_03905, pheA), as in step 1 of module M00024.
2. Prephenate => 3-(4-Hydroxyphenyl)pyruvate. Prephenate + NAD+ <=> 3-(4-Hydroxyphenyl)pyruvate + CO2 + NADH + H+ (R01728, EC 1.3.1.12). Catalysed by prephenate dehydrogenase: KP001_11180.
3. 3-(4-Hydroxyphenyl)pyruvate => L-Tyrosine. L-Tyrosine + 2-Oxoglutarate <=> 3-(4-Hydroxyphenyl)pyruvate + L-Glutamate (R00734, EC 2.6.1.1, 2.6.1.9). Catalysed by histidinol-phosphate aminotransferase: hisC; aspartate aminotransferase: KP001_11300.

[Isoleucine biosynthesis, pyruvate => 2-oxobutanoate (module M00535, partly present)]
1. Pyruvate => (R)-2-Methylmalate. Reaction R07399. No gene is listed for this step.
2. (R)-2-Methylmalate => 2-Methylmaleate. (R)-2-Methylmalate <=> 2-Methylmaleate + H2O (R03896, EC 4.2.1.35). Catalysed by 3-isopropylmalate/(R)-2-methylmalate dehydratase large subunit: KP001_08325; 3-isopropylmalate/(R)-2-methylmalate dehydratase small subunit: KP001_08320.
3. 2-Methylmaleate => D-erythro-3-Methylmalate. 2-Methylmaleate + H2O <=> D-erythro-3-Methylmalate (R03898, EC 4.2.1.35). Catalysed by 3-isopropylmalate/(R)-2-methylmalate dehydratase large subunit: KP001_08325; 3-isopropylmalate/(R)-2-methylmalate dehydratase small subunit: KP001_08320.
4. D-erythro-3-Methylmalate => 2-Oxobutanoate. 2-Oxobutanoate + CO2 + NADH + H+ <=> D-erythro-3-Methylmalate + NAD+ (R00994, EC 1.1.1.85). Catalysed by 3-isopropylmalate dehydrogenase: leuB (KP001_20505).

[Formaldehyde assimilation, ribulose monophosphate pathway (module M00345, partly present)]
1. D-Ribulose 5-phosphate + Formaldehyde <=> D-arabino-Hex-3-ulose 6-phosphate. Reaction R05338. No gene is listed for this step.
2. D-arabino-Hex-3-ulose 6-phosphate <=> D-Fructose 6-phosphate. Reaction R05339. No gene is listed for this step.
3. D-Fructose 6-phosphate <=> D-Fructose 1,6-bisphosphate. ATP + D-Fructose 6-phosphate <=> ADP + D-Fructose 1,6-bisphosphate (R00756, EC 2.7.1.11). Catalysed by 6-phosphofructokinase 1: pfkA (KP001_06660); ATP-dependent phosphofructokinase / diphosphate-dependent phosphofructokinase: KP001_08765, KP001_09985.
4. D-Fructose 1,6-bisphosphate <=> D-Glyceraldehyde 3-phosphate. D-Fructose 1,6-bisphosphate <=> Glycerone phosphate + D-Glyceraldehyde 3-phosphate (R01068, EC 4.1.2.13). Catalysed by fructose-bisphosphate aldolase, class II: KP001_21050.

[Further reactions]
* N-Succinyl-2-L-amino-6-oxoheptanedioate => N-Succinyl-LL-2,6-diaminoheptanedioate. N-Succinyl-LL-2,6-diaminoheptanedioate + 2-Oxoglutarate <=> N-Succinyl-2-L-amino-6-oxoheptanedioate + L-Glutamate (R04475, EC 2.6.1.17). Catalysed by acetylornithine/N-succinyldiaminopimelate aminotransferase: KP001_09130, KP001_18860.
* N-Acetyl-L-citrulline => L-Citrulline. N-Acetyl-L-citrulline + H2O <=> Acetate + L-Citrulline (R09107, EC 3.5.1.16). Catalysed by acetylornithine deacetylase: KP001_10790.
* L-Threonine => 2-Oxobutanoate. L-Threonine <=> 2-Oxobutanoate + Ammonia (R00996, EC 4.3.1.19). Catalysed by threonine dehydratase: ilvA (KP001_18635).
* L-Methionine => S-Adenosyl-L-methionine. Orthophosphate + Diphosphate + S-Adenosyl-L-methionine <=> ATP + L-Methionine + H2O (R00177, EC 2.5.1.6). Catalysed by S-adenosylmethionine synthetase: metK (KP001_01125), metK (KP001_02105), KP001_11285.
* S-Adenosyl-L-homocysteine => S-Ribosyl-L-homocysteine. S-Adenosyl-L-homocysteine + H2O <=> S-Ribosyl-L-homocysteine + Adenine (R00194, EC 3.2.2.9). Catalysed by adenosylhomocysteine nucleosidase: KP001_20350.
* L-Arginine => L-Ornithine + Urea. L-Arginine + H2O <=> L-Ornithine + Urea (R00551, EC 3.5.3.1). Catalysed by arginase: rocF (KP001_03955).
* O-Phospho-L-homoserine => L-Threonine. O-Phospho-L-homoserine + H2O <=> L-Threonine + Orthophosphate (R01466, EC 4.2.3.1). Catalysed by threonine synthase: thrC (KP001_00920).
* 3-Phospho-D-glycerate <=> 3-Phosphonooxypyruvate. 3-Phospho-D-glycerate + NAD+ <=> 3-Phosphonooxypyruvate + NADH + H+ (R01513, EC 1.1.1.95). Catalysed by D-3-phosphoglycerate dehydrogenase / 2-oxoglutarate reductase: serA (KP001_06455).
* L-Arogenate => L-Phenylalanine. L-Arogenate <=> L-Phenylalanine + H2O + CO2 (R00691, EC 4.2.1.51). Catalysed by chorismate mutase / prephenate dehydratase: pheA.
* D-Ribose 5-phosphate => 5-Phospho-alpha-D-ribose 1-diphosphate. ATP + D-Ribose 5-phosphate <=> AMP + 5-Phospho-alpha-D-ribose 1-diphosphate (R01049, EC 2.7.6.1). Catalysed by ribose-phosphate pyrophosphokinase: KP001_08495.
* 3-Methyl-2-oxobutanoic acid => alpha-Isopropylmalate. alpha-Isopropylmalate + CoA <=> Acetyl-CoA + 3-Methyl-2-oxobutanoic acid + H2O (R01213, EC 2.3.3.13). Catalysed by 2-isopropylmalate synthase: cimA (KP001_00740), KP001_08360.
* alpha-Isopropylmalate => (2R,3S)-3-Isopropylmalate. (2R,3S)-3-Isopropylmalate <=> alpha-Isopropylmalate (R10170, EC 4.2.1.33). Catalysed by 3-isopropylmalate/(R)-2-methylmalate dehydratase large subunit: KP001_08325; 3-isopropylmalate/(R)-2-methylmalate dehydratase small subunit: KP001_08320.
* (2R,3S)-3-Isopropylmalate => 4-Methyl-2-oxopentanoate. (2R,3S)-3-Isopropylmalate + NAD+ <=> 4-Methyl-2-oxopentanoate + CO2 + NADH + H+ (R10052, EC 1.1.1.85). Catalysed by 3-isopropylmalate dehydrogenase: leuB.
* L-Aspartate <=> Oxaloacetate. L-Aspartate + 2-Oxoglutarate <=> Oxaloacetate + L-Glutamate (R00355, EC 2.6.1.1). Catalysed by aspartate aminotransferase: KP001_11300.
* L-Aspartate => L-Asparagine. ATP + L-Aspartate + L-Glutamine + H2O <=> AMP + Diphosphate + L-Asparagine + L-Glutamate (R00578, EC 6.3.5.4). Catalysed by asparagine synthase (glutamine-hydrolysing): asnB (KP001_18430), KP001_21280.
* L-Glutamate => L-Glutamine. ATP + L-Glutamate + Ammonia <=> ADP + Orthophosphate + L-Glutamine (R00253, EC 6.3.1.2). Catalysed by glutamine synthetase: glnA (KP001_10225), KP001_10235.
* L-Glutamine => L-Glutamate. 2 L-Glutamate + NADP+ <=> L-Glutamine + 2-Oxoglutarate + NADPH + H+ (R00114, EC 1.4.1.13). Catalysed by glutamate synthase (NADPH) large chain: gltB (KP001_08935); glutamate synthase (NADPH) small chain: KP001_08940, gltA (KP001_16610).
* L-Threonine <=> Glycine. L-Threonine <=> Glycine + Acetaldehyde (R00751, EC 4.1.2.48). Catalysed by threonine aldolase: KP001_04070, ltaE (KP001_19860).
* Glycine <=> L-Serine. 5,10-Methylenetetrahydrofolate + Glycine + H2O <=> Tetrahydrofolate + L-Serine (R00945, EC 2.1.2.1). Catalysed by glycine hydroxymethyltransferase: KP001_10360.
* L-Serine => Pyruvate. L-Serine <=> Pyruvate + Ammonia (R00220, EC 4.3.1.19). Catalysed by threonine dehydratase: ilvA.
* (S)-1-Pyrroline-5-carboxylate => L-Proline. L-Proline + NAD+ <=> (S)-1-Pyrroline-5-carboxylate + NADH + H+ (R01248, EC 1.5.1.2). Catalysed by pyrroline-5-carboxylate reductase: proC.
* O-Phospho-L-serine => L-Cysteine. O-Phospho-L-serine + Hydrogen sulfide <=> L-Cysteine + Orthophosphate (R07274, EC 2.5.1.47). Catalysed by cysteine synthase: cysK.
* O-Acetyl-L-serine => S-Sulfo-L-cysteine. O-Acetyl-L-serine + Thiosulfate <=> S-Sulfo-L-cysteine + Acetate (R03132, EC 2.5.1.144). Catalysed by S-sulfo-L-cysteine synthase (O-acetyl-L-serine-dependent): KP001_10680.
* L-Histidinol => L-Histidine. L-Histidinol + 2 NAD+ + H2O <=> L-Histidine + 2 NADH + 2 H+ (R01158, EC 1.1.1.23). Catalysed by histidinol dehydrogenase: hisD.
* L-Leucine <=> 4-Methyl-2-oxopentanoate. L-Leucine + 2-Oxoglutarate <=> 4-Methyl-2-oxopentanoate + L-Glutamate (R01090, EC 2.6.1.42). Catalysed by branched-chain amino acid aminotransferase: KP001_13360.

[Modules complete in this genome]
* Lysine biosynthesis, DAP aminotransferase pathway, aspartate => lysine (M00527)
* Cysteine biosynthesis, serine => cysteine (M00021)
* Shikimate pathway, phosphoenolpyruvate + erythrose-4P => chorismate (M00022)
* Tryptophan biosynthesis, chorismate => tryptophan (M00023)
* Ornithine biosynthesis, glutamate => ornithine (M00028)
* Citrate cycle, first carbon oxidation, oxaloacetate => 2-oxoglutarate (M00010)
* Glycolysis, core module involving three-carbon compounds (M00002)
* PRPP biosynthesis, ribose-5P => PRPP (M00005)
* Pentose phosphate pathway, non-oxidative phase, fructose-6P => ribose-5P (M00007)
* Proline biosynthesis, glutamate => proline (M00015)
* Methionine biosynthesis, aspartate => homoserine => methionine (M00017)
* Leucine biosynthesis, 2-oxoisovalerate => 2-oxoisocaproate (M00432)
* Arginine biosynthesis, ornithine => arginine (M00844)
